Silicibacter pomeroyi DSS-3 SEED model (ModelSEED/ProjectNotebooks): MLST
Organism: Ruegeria pomeroyi
4 reactions and 5 genes.

- Phosphate + Acetyl-CoA + H+ <-> CoA + Acetylphosphate in the cytosol. Acetyl-CoA:orthophosphate acetyltransferase (EC 2.3.1.8), encoded by (peg.1751) or (peg.4009).
- ATP + dGMP <-> ADP + dGDP in the cytosol. ATP:(d)GMP phosphotransferase (EC 2.7.4.8), encoded by (peg.2469) or (peg.888).
- ATP + GMP <-> ADP + GDP in the cytosol. ATP:(d)GMP phosphotransferase (EC 2.7.4.8), encoded by (peg.2469) or (peg.888).
- Glyceraldehyde3-phosphate <-> Glycerone-phosphate in the cytosol. D-Glyceraldehyde-3-phosphate ketol-isomerase (EC 5.3.1.1), encoded by peg.3089.